A KEGG organism pathway
Organism: Bdellovibrio bacteriovorus HD100 (Prokaryotes > Bacteria > Bdellovibrionota > Bdellovibrio)
Derived from the reference map by orthology, which does not show that the pathway is active here.

[Reaction sequence 1 (genes listed for only part of it)]
(1) Palmitoyl-CoA => trans-Hexadec-2-enoyl-CoA. Palmitoyl-CoA + FAD <=> trans-Hexadec-2-enoyl-CoA + FADH2 (R01279, EC 1.3.99.-). Catalysed by acyl-CoA dehydrogenase: Bd2174.
(2) trans-Hexadec-2-enoyl-CoA <=> (S)-3-Hydroxyhexadecanoyl-CoA. (S)-3-Hydroxyhexadecanoyl-CoA <=> trans-Hexadec-2-enoyl-CoA + H2O (R04738, EC 4.2.1.17). Catalysed by 3-hydroxyacyl-CoA dehydrogenase / enoyl-CoA hydratase / 3-hydroxybutyryl-CoA epimerase: Bd1836.
(3) (S)-3-Hydroxyhexadecanoyl-CoA <=> 3-Oxopalmitoyl-CoA. (S)-3-Hydroxyhexadecanoyl-CoA + NAD+ <=> 3-Oxopalmitoyl-CoA + NADH + H+ (R04737, EC 1.1.1.35). Catalysed by 3-hydroxyacyl-CoA dehydrogenase / enoyl-CoA hydratase / 3-hydroxybutyryl-CoA epimerase: Bd1836.
(4) 3-Oxopalmitoyl-CoA <=> Tetradecanoyl-CoA + Acetyl-CoA. Tetradecanoyl-CoA + Acetyl-CoA <=> CoA + 3-Oxopalmitoyl-CoA (R03991, EC 2.3.1.16). Catalysed by acetyl-CoA acyltransferase: Bd1835.
(5) Tetradecanoyl-CoA => trans-Tetradec-2-enoyl-CoA. Tetradecanoyl-CoA + FAD <=> trans-Tetradec-2-enoyl-CoA + FADH2 (R03990, EC 1.3.99.-). Catalysed by acyl-CoA dehydrogenase: Bd2174.
(6) trans-Tetradec-2-enoyl-CoA <=> (S)-3-Hydroxytetradecanoyl-CoA. (S)-3-Hydroxytetradecanoyl-CoA <=> trans-Tetradec-2-enoyl-CoA + H2O (R04740, EC 4.2.1.17). Catalysed by 3-hydroxyacyl-CoA dehydrogenase / enoyl-CoA hydratase / 3-hydroxybutyryl-CoA epimerase: Bd1836.
(7) (S)-3-Hydroxytetradecanoyl-CoA <=> 3-Oxotetradecanoyl-CoA. (S)-3-Hydroxytetradecanoyl-CoA + NAD+ <=> 3-Oxotetradecanoyl-CoA + NADH (R04739, EC 1.1.1.35). Catalysed by 3-hydroxyacyl-CoA dehydrogenase / enoyl-CoA hydratase / 3-hydroxybutyryl-CoA epimerase: Bd1836.
(8) 3-Oxotetradecanoyl-CoA <=> Lauroyl-CoA + Acetyl-CoA. Lauroyl-CoA + Acetyl-CoA <=> CoA + 3-Oxotetradecanoyl-CoA (R03858, EC 2.3.1.16). Catalysed by acetyl-CoA acyltransferase: Bd1835.
(9) Lauroyl-CoA => 2-trans-Dodecenoyl-CoA. Lauroyl-CoA + FAD <=> 2-trans-Dodecenoyl-CoA + FADH2 (R03857, EC 1.3.99.-). Catalysed by acyl-CoA dehydrogenase: Bd2174.
(10) 2-trans-Dodecenoyl-CoA <=> (S)-3-Hydroxydodecanoyl-CoA. (S)-3-Hydroxydodecanoyl-CoA <=> 2-trans-Dodecenoyl-CoA + H2O (R04170, EC 4.2.1.17). Catalysed by 3-hydroxyacyl-CoA dehydrogenase / enoyl-CoA hydratase / 3-hydroxybutyryl-CoA epimerase: Bd1836.
(11) (S)-3-Hydroxydodecanoyl-CoA <=> 3-Oxododecanoyl-CoA. (S)-3-Hydroxydodecanoyl-CoA + NAD+ <=> 3-Oxododecanoyl-CoA + NADH + H+ (R04741, EC 1.1.1.35). Catalysed by 3-hydroxyacyl-CoA dehydrogenase / enoyl-CoA hydratase / 3-hydroxybutyryl-CoA epimerase: Bd1836.
(12) 3-Oxododecanoyl-CoA <=> Decanoyl-CoA + Acetyl-CoA. Decanoyl-CoA + Acetyl-CoA <=> CoA + 3-Oxododecanoyl-CoA (R04742, EC 2.3.1.16). Catalysed by acetyl-CoA acyltransferase: Bd1835.
(13) Decanoyl-CoA => trans-Dec-2-enoyl-CoA. Decanoyl-CoA + FAD <=> trans-Dec-2-enoyl-CoA + FADH2 (R04754, EC 1.3.99.-). Catalysed by acyl-CoA dehydrogenase: Bd2174.
(14) trans-Dec-2-enoyl-CoA <=> (S)-Hydroxydecanoyl-CoA. (S)-Hydroxydecanoyl-CoA <=> trans-Dec-2-enoyl-CoA + H2O (R04744, EC 4.2.1.17). Catalysed by 3-hydroxyacyl-CoA dehydrogenase / enoyl-CoA hydratase / 3-hydroxybutyryl-CoA epimerase: Bd1836.
(15) (S)-Hydroxydecanoyl-CoA <=> 3-Oxodecanoyl-CoA. Reaction R04743. No gene is listed for this step.
(16) 3-Oxodecanoyl-CoA <=> Octanoyl-CoA + Acetyl-CoA. Octanoyl-CoA + Acetyl-CoA <=> CoA + 3-Oxodecanoyl-CoA (R03778, EC 2.3.1.16). Catalysed by acetyl-CoA acyltransferase: Bd1835.
(17) Octanoyl-CoA => trans-Oct-2-enoyl-CoA. Octanoyl-CoA + FAD <=> trans-Oct-2-enoyl-CoA + FADH2 (R03777, EC 1.3.99.-). Catalysed by acyl-CoA dehydrogenase: Bd2174.
(18) trans-Oct-2-enoyl-CoA <=> (S)-3-Hydroxyoctanoyl-CoA. (S)-3-Hydroxyoctanoyl-CoA <=> trans-Oct-2-enoyl-CoA + H2O (R04746, EC 4.2.1.17). Catalysed by 3-hydroxyacyl-CoA dehydrogenase / enoyl-CoA hydratase / 3-hydroxybutyryl-CoA epimerase: Bd1836.
(19) (S)-3-Hydroxyoctanoyl-CoA <=> 3-Oxooctanoyl-CoA. (S)-3-Hydroxyoctanoyl-CoA + NAD+ <=> 3-Oxooctanoyl-CoA + NADH + H+ (R04745, EC 1.1.1.35). Catalysed by 3-hydroxyacyl-CoA dehydrogenase / enoyl-CoA hydratase / 3-hydroxybutyryl-CoA epimerase: Bd1836.
(20) 3-Oxooctanoyl-CoA <=> Hexanoyl-CoA + Acetyl-CoA. Hexanoyl-CoA + Acetyl-CoA <=> CoA + 3-Oxooctanoyl-CoA (R04747, EC 2.3.1.16). Catalysed by acetyl-CoA acyltransferase: Bd1835.
(21) Hexanoyl-CoA => trans-Hex-2-enoyl-CoA. Hexanoyl-CoA + FAD <=> trans-Hex-2-enoyl-CoA + FADH2 (R04751, EC 1.3.99.-). Catalysed by acyl-CoA dehydrogenase: Bd2174.
(22) trans-Hex-2-enoyl-CoA <=> (S)-Hydroxyhexanoyl-CoA. (S)-Hydroxyhexanoyl-CoA <=> trans-Hex-2-enoyl-CoA + H2O (R04749, EC 4.2.1.17). Catalysed by 3-hydroxyacyl-CoA dehydrogenase / enoyl-CoA hydratase / 3-hydroxybutyryl-CoA epimerase: Bd1836.
(23) (S)-Hydroxyhexanoyl-CoA <=> 3-Oxohexanoyl-CoA. (S)-Hydroxyhexanoyl-CoA + NAD+ <=> 3-Oxohexanoyl-CoA + NADH + H+ (R04748, EC 1.1.1.35). Catalysed by 3-hydroxyacyl-CoA dehydrogenase / enoyl-CoA hydratase / 3-hydroxybutyryl-CoA epimerase: Bd1836.
(24) 3-Oxohexanoyl-CoA <=> Butanoyl-CoA + Acetyl-CoA. Acetyl-CoA + Butanoyl-CoA <=> CoA + 3-Oxohexanoyl-CoA (R01177, EC 2.3.1.16, 2.3.1.9). Catalysed by acetyl-CoA C-acetyltransferase: Bd2070, Bd2095; acetyl-CoA acyltransferase: Bd1835.
(25) Butanoyl-CoA => Crotonoyl-CoA. Butanoyl-CoA + FAD <=> FADH2 + Crotonoyl-CoA (R01175, EC 1.3.99.-). Catalysed by acyl-CoA dehydrogenase: Bd2174.
(26) Crotonoyl-CoA <=> (S)-3-Hydroxybutanoyl-CoA. (S)-3-Hydroxybutanoyl-CoA <=> Crotonoyl-CoA + H2O (R03026, EC 4.2.1.17). Catalysed by 3-hydroxyacyl-CoA dehydrogenase / enoyl-CoA hydratase / 3-hydroxybutyryl-CoA epimerase: Bd1836.
(27) (S)-3-Hydroxybutanoyl-CoA <=> Acetoacetyl-CoA. (S)-3-Hydroxybutanoyl-CoA + NAD+ <=> Acetoacetyl-CoA + NADH + H+ (R01975, EC 1.1.1.35). Catalysed by 3-hydroxyacyl-CoA dehydrogenase / enoyl-CoA hydratase / 3-hydroxybutyryl-CoA epimerase: Bd1836.
(28) Acetoacetyl-CoA <=> Acetyl-CoA. 2 Acetyl-CoA <=> CoA + Acetoacetyl-CoA (R00238, EC 2.3.1.16, 2.3.1.9). Catalysed by acetyl-CoA C-acetyltransferase: Bd2070, Bd2095; acetyl-CoA acyltransferase: Bd1835.

[Further reactions]
* Hexadecanoic acid <=> Palmitoyl-CoA. ATP + Hexadecanoic acid + CoA <=> AMP + Palmitoyl-CoA + Diphosphate (R01280, EC 6.2.1.3). Catalysed by long-chain-fatty-acid---CoA ligase: Bd3149, fadD (Bd1803).
* (S)-3-Hydroxybutanoyl-CoA <=> (R)-3-Hydroxybutanoyl-CoA (R03276, EC 5.1.2.3). Catalysed by 3-hydroxyacyl-CoA dehydrogenase / enoyl-CoA hydratase / 3-hydroxybutyryl-CoA epimerase: Bd1836.
* Primary alcohol <=> Aldehyde. Primary alcohol + NAD+ <=> Aldehyde + NADH + H+ (R00623, EC 1.1.1.1). Catalysed by S-(hydroxymethyl)glutathione dehydrogenase / alcohol dehydrogenase: adhC (Bd0898); alcohol dehydrogenase, propanol-preferring: adh (Bd2813).
* Aldehyde <=> Fatty acid. Aldehyde + NAD+ + H2O <=> Fatty acid + NADH + H+ (R00631, EC 1.2.1.3). Catalysed by aldehyde dehydrogenase (NAD+): aldH (Bd2266).

This pathway is Fatty acid degradation - Bdellovibrio bacteriovorus HD100.
KEGG pathway bba00071
Class: Metabolism > Lipid metabolism

[Modules complete in this genome]
* beta-Oxidation, acyl-CoA synthesis (M00086)
* beta-Oxidation (M00087)
